A KEGG organism pathway
Organism: Myxococcus sp. SDU36 (Prokaryotes > Bacteria > Myxococcota > Myxococcus)
The steps and any description are KEGG's general ones. This genome's genes are matched to them by orthology.
Only part of this genome's gene assignments is listed here.

Reaction sequence 1 (genes listed for only part of it)
(1) L-Glutamate => L-Glutamyl-tRNA(Glu). tRNA(Glu) + L-Glutamate + ATP <=> L-Glutamyl-tRNA(Glu) + Diphosphate + AMP (R05578, EC 6.1.1.17). Catalysed by glutamyl-tRNA synthetase: gltX (KGD87_02490), gluQRS (KGD87_33000).
(2) L-Glutamyl-tRNA(Glu) => (S)-4-Amino-5-oxopentanoate. L-Glutamyl-tRNA(Glu) + NADPH + H+ <=> (S)-4-Amino-5-oxopentanoate + tRNA(Glu) + NADP+ (R04109, EC 1.2.1.70). Catalysed by glutamyl-tRNA reductase: hemA (KGD87_02380).
(3) (S)-4-Amino-5-oxopentanoate => 5-Aminolevulinate. Reaction R02272.
(4) 5-Aminolevulinate => Porphobilinogen. 2 5-Aminolevulinate <=> Porphobilinogen + 2 H2O (R00036, EC 4.2.1.24). Catalysed by porphobilinogen synthase: hemB (KGD87_09695).
(5) Porphobilinogen => Hydroxymethylbilane. 4 Porphobilinogen + H2O <=> Hydroxymethylbilane + 4 Ammonia (R00084, EC 2.5.1.61). Catalysed by hydroxymethylbilane synthase: hemC (KGD87_02385).
(6) Hydroxymethylbilane => Uroporphyrinogen III. Reaction R03165.
(7) Uroporphyrinogen III => Coproporphyrinogen III. Uroporphyrinogen III <=> Coproporphyrinogen III + 4 CO2 (R03197, EC 4.1.1.37). Catalysed by uroporphyrinogen decarboxylase: hemE (KGD87_16355).
(8) Coproporphyrinogen III => Protoporphyrinogen IX. Coproporphyrinogen III + Oxygen <=> Protoporphyrinogen IX + 2 CO2 + 2 H2O (R03220, EC 1.3.3.3). Catalysed by coproporphyrinogen III oxidase: hemF (KGD87_22700).
(9) Protoporphyrinogen IX => Protoporphyrin. Reaction R03222 or R09489 or R12605.
(10) Protoporphyrin => Heme. Reaction R00310.

Further reactions
- Uroporphyrinogen III => Precorrin 2. 2 S-Adenosyl-L-methionine + Uroporphyrinogen III <=> 2 S-Adenosyl-L-homocysteine + Precorrin 2 (R03194, EC 2.1.1.107). Catalysed by uroporphyrin-III C-methyltransferase: cobA (KGD87_00815).
- Uroporphyrinogen I => Coproporphyrinogen I. Uroporphyrinogen I <=> Coproporphyrinogen I + 4 CO2 (R04972, EC 4.1.1.37). Catalysed by uroporphyrinogen decarboxylase: hemE.
- Heme => Heme O. Heme + H2O + trans,trans-Farnesyl diphosphate <=> Heme O + Diphosphate (R07411, EC 2.5.1.141). Catalysed by heme o synthase: cyoE (KGD87_15990).

Name of this pathway: Porphyrin metabolism - Myxococcus sp. SDU36
KEGG pathway myk00860
Class: Metabolism > Metabolism of cofactors and vitamins
